# De Novo Triacylglycerol Biosynthesis TG(22:0/22:1(13Z)/18:4(6Z,9Z,12Z,15Z)) (PW171296)

Organism: Rattus norvegicus
Category: Metabolic
Propagated by homology from PW020656

## Description
A triglyceride (TG, triacylglycerol, TAG, or triacylglyceride) is an ester derived from glycerol and three fatty acids. Triglycerides are the main constituents of body fat in humans and other animals, as well as vegetable fat. They are also present in the blood to enable the bidirectional transference of adipose fat and blood glucose from the liver, and are a major component of human skin oils. (Wikipedia) De novo biosynthesis of triglycerides is also known as the phosphatidic acid pathway, and it is mainly associated with the liver and adipose tissue. All membrane-localized enzymes are coloured dark green in the image. First, dihydroxyacetone phosphate (or glycerone phosphate) from glycolysis is used by the cytosolic enzyme glycerol-3-phosphate dehydrogenase [NAD(+)] to synthesize sn-glycerol 3-phosphate. Second, the mitochondrial outer membrane enzyme glycerol-3-phosphate acyltransferase esterifies an acyl-group to the sn-1 position of sn-glycerol 3-phosphate to form 1-acyl-sn-glycerol 3-phosphate (lysophosphatidic acid or LPA). The next three steps are localized to the endoplasmic reticulum membrane. The enzyme 1-acyl-sn-glycerol-3-phosphate acyltransferase converts LPA into phosphatidic acid (1,2-diacyl-sn-glycerol 3-phosphate) by esterifying an acyl-group to the sn-2 position of the glycerol backbone. Next, magnesium-dependent phosphatidate phosphatase catalyzes the conversion of phosphatidic acid into diacylglycerol. Last, the enzyme diacylglycerol O-acyltransferase synthesizes triacylglycerol from diacylglycerol and a fatty acyl-CoA.

## Reactions among these elements
1. Dihydroxyacetone phosphate + NADH => Glycerol 3-phosphate + NAD; catalysed by Glycerol-3-phosphate dehydrogenase [NAD(+)], cytoplasmic
2. Docosanoyl-CoA + Glycerol 3-phosphate => Coenzyme A + LysoPA(22:0/0:0); catalysed by Glycerol-3-phosphate acyltransferase (Gpat2)
3. LysoPA(22:0/0:0) + Erucoyl-CoA => Coenzyme A + PA(22:0/22:1(13Z)); catalysed by 1-Acyl-sn-glycerol-3-phosphate acyltransferase
4. PA(22:0/22:1(13Z)) + Water => DG(22:0/22:1(13Z)/0:0) + Phosphate; catalysed by Phosphatidate phosphatase
5. DG(22:0/22:1(13Z)/0:0) + Stearidonoyl-CoA => TG(22:0/22:1(13Z)/18:4(6Z,9Z,12Z,15Z)) + Coenzyme A; catalysed by Diacylglycerol O-acyltransferase

## Proteins
Glycerol-3-phosphate dehydrogenase [NAD(+)], cytoplasmic (Gpd1, Q5I0F4)

## Metabolites
Coenzyme A; DG(22:0/22:1(13Z)/0:0); Dihydroxyacetone phosphate; Docosanoyl-CoA; Erucoyl-CoA; Glycerol 3-phosphate; Hydrogen Ion; LysoPA(22:0/0:0); NAD; NADH; PA(22:0/22:1(13Z)); Phosphate; Stearidonoyl-CoA; TG(22:0/22:1(13Z)/18:4(6Z,9Z,12Z,15Z)); Water